Pantothenate and CoA biosynthesis - Mucilaginibacter sp. 21P
KEGG pathway mug00770
Organism: Mucilaginibacter sp. 21P (Prokaryotes > Bacteria > Bacteroidota > Mucilaginibacter)
Projected from a reference pathway through KEGG orthologs, so not all of it need apply to this organism.
Only part of this genome's gene assignments is listed here.
Class: Metabolism > Metabolism of cofactors and vitamins

Reactions
  3-Methyl-2-oxobutanoic acid => 2-Dehydropantoate. 5,10-Methylenetetrahydrofolate + 3-Methyl-2-oxobutanoic acid + H2O <=> Tetrahydrofolate + 2-Dehydropantoate (R01226, EC 2.1.2.11). Catalysed by 3-methyl-2-oxobutanoate hydroxymethyltransferase: panB (INP83_20015).
  Pantetheine 4'-phosphate <=> Dephospho-CoA. ATP + Pantetheine 4'-phosphate <=> Diphosphate + Dephospho-CoA (R03035, EC 2.7.7.3). Catalysed by pantetheine-phosphate adenylyltransferase: coaD (INP83_12465).
  L-Valine <=> 3-Methyl-2-oxobutanoic acid. L-Valine + 2-Oxoglutarate <=> 3-Methyl-2-oxobutanoic acid + L-Glutamate (R01214, EC 2.6.1.42). Catalysed by branched-chain amino acid aminotransferase: INP83_01010.
  CoA + Apo-[acyl-carrier protein] => Acyl-carrier protein + Adenosine 3',5'-bisphosphate. CoA + Apo-[acyl-carrier protein] <=> Adenosine 3',5'-bisphosphate + Acyl-carrier protein (R01625, EC 2.7.8.7). Catalysed by holo-[acyl-carrier protein] synthase: acpS (INP83_12825).
  Pyruvate => (S)-2-Acetolactate. (S)-2-Acetolactate + CO2 <=> 2 Pyruvate (R00226, EC 2.2.1.6). Catalysed by acetolactate synthase I/III small subunit: ilvN (INP83_08295).
  (S)-2-Acetolactate => (R)-2,3-Dihydroxy-3-methylbutanoate. (R)-2,3-Dihydroxy-3-methylbutanoate + NADP+ <=> (S)-2-Acetolactate + NADPH + H+ (R04439, EC 1.1.1.86). Catalysed by ketol-acid reductoisomerase: ilvC (INP83_08290).
  (R)-2,3-Dihydroxy-3-methylbutanoate => 3-Methyl-2-oxobutanoic acid. (R)-2,3-Dihydroxy-3-methylbutanoate <=> 3-Methyl-2-oxobutanoic acid + H2O (R04441, EC 4.2.1.9). Catalysed by dihydroxy-acid dehydratase: ilvD (INP83_08305).

Modules complete in this genome
  Valine/isoleucine biosynthesis, pyruvate => valine / 2-oxobutanoate => isoleucine (M00019)
  Coenzyme A biosynthesis, pantothenate => CoA (M00120)
